Fatty acid biosynthesis in an organism or community that the file does not name
Subsystem of ModelinRefCondition_mercppyr_c (bgoli/cbmpy-dev), a genome-scale metabolic model of an organism or community that the file does not name. It holds 30 reactions.
The model file names no subsystems; reactions are grouped by the subsystem or pathway that their identifiers have in BiGG, VMH, KEGG or MetaCyc, so a group may be only a fragment of its pathway.

- 2 H+ + O2 + Octadecanoyl-ACP (n-C18_0ACP) + 2 Reduced ferredoxin -> 2 H2O + cis-octadec-9-enoyl-[acyl-carrier protein] (n-C18_1) + 2 Oxidized ferredoxin in the cytosol. stearoyl-CoA desaturase (delta-9 desaturase), no gene assigned.
- cis-octadec-9-enoyl-[acyl-carrier protein] (n-C18_1) + Glycerol 3-phosphate -> acyl carrier protein + 1-octadec-9-enoyl-sn-glycerol 3-phosphate in the cytosol. glycerol-3-phosphate acyltransferase (C18_1), no gene assigned.
- 1-octadec-9-enoyl-sn-glycerol 3-phosphate + cis-octadec-9-enoyl-[acyl-carrier protein] (n-C18_1) -> acyl carrier protein + 1,2-dioctadec-9-enoyl-sn-glycerol 3-phosphate in the cytosol. 1-octadec-enoyl-sn-glycerol 3-phosphate O-acyltransferase (n-C18_1), no gene assigned.
- H+ + 1,2-dioctadec-9-enoyl-sn-glycerol 3-phosphate + CTP -> Diphosphate + CDP-1,2-dioctadec-9-enoylglycerol in the cytosol. CDP-diacylglycerol synthetase (n-C18_1), no gene assigned.
- CDP-1,2-dioctadec-9-enoylglycerol + Glycerol 3-phosphate -> H+ + CMP + Phosphatidylglycerophosphate (dioctadec-9-enoyl, n-C18_1) in the cytosol. Phosphatidylglycerol synthase (n-C18_1), no gene assigned.
- H2O + Phosphatidylglycerophosphate (dioctadec-9-enoyl, n-C18_1) -> Phosphate + Phosphatidylglycerol (dioctadec-9-enoyl, n-C18_1) in the cytosol. phosphatidylglycerol phosphate phosphatase (n-C18_1), no gene assigned.
- 2 H+ + O2 + cis-octadec-9-enoyl-[acyl-carrier protein] (n-C18_1) + 2 Reduced ferredoxin -> 2 H2O + linoleoyl-ACP (n-C18_2ACP) + 2 Oxidized ferredoxin in the cytosol. stearoyl-CoA desaturase (delta-12 desaturase), no gene assigned.
- 2 H+ + O2 + linoleoyl-ACP (n-C18_2ACP) + 2 Reduced ferredoxin -> 2 H2O + G-linolenoilACP + 2 Oxidized ferredoxin in the cytosol. stearoyl-CoA desaturase (delta-6 desaturase), no gene assigned.
- 1-octadec-6-9-12trienoyl-sn-glycerol 3-phosphate + G-linolenoilACP -> acyl carrier protein + 1,2-dioctadec-6-9-12-trienoyl-sn-glycerol 3-phosphate in the cytosol. 1-octadec-enoyl-sn-glycerol 3-phosphate O-acyltransferase (n-C18_3), no gene assigned.
- H+ + 1,2-dioctadec-6-9-12-trienoyl-sn-glycerol 3-phosphate + CTP -> Diphosphate + CDP-1,2-dioctadec-6-9-12-trienoylglycerol in the cytosol. CDP-diacylglycerol synthetase (n-C18_3), no gene assigned.
- CDP-1,2-dioctadec-6-9-12-trienoylglycerol + Glycerol 3-phosphate -> H+ + CMP + Phosphatidylglycerophosphate (dioctadec-6-9-12-trienoyl, n-C18_3) in the cytosol. Phosphatidylglycerol synthase (n-C18_3), no gene assigned.
- H2O + Phosphatidylglycerophosphate (dioctadec-6-9-12-trienoyl, n-C18_3) -> Phosphate + Phosphatidylglycerol (dioctadec-6-9-12-trienoyl, n-C18_3) in the cytosol. phosphatidylglycerol phosphate phosphatase (n-C18_3), no gene assigned.
- G-linolenoilACP + Glycerol 3-phosphate -> acyl carrier protein + 1-octadec-6-9-12trienoyl-sn-glycerol 3-phosphate in the cytosol. glycerol-3-phosphate acyltransferase (C18_4), no gene assigned.
- 1-octadec-9-12-dienoyl-sn-glycerol 3-phosphate + linoleoyl-ACP (n-C18_2ACP) -> acyl carrier protein + 1,2-dioctadec-9-12-dienoyl-sn-glycerol 3-phosphate in the cytosol. 1-octadec-enoyl-sn-glycerol 3-phosphate O-acyltransferase (n-C18_2), no gene assigned.
- H+ + 1,2-dioctadec-9-12-dienoyl-sn-glycerol 3-phosphate + CTP -> Diphosphate + CDP-1,2-dioctadec-9-12-dienoylglycerol in the cytosol. CDP-diacylglycerol synthetase (n-C18_2), no gene assigned.
- CDP-1,2-dioctadec-9-12-dienoylglycerol + Glycerol 3-phosphate -> H+ + CMP + Phosphatidylglycerophosphate (dioctadec-9-12-dienoyl, n-C18_2) in the cytosol. Phosphatidylglycerol synthase (n-C18_2), no gene assigned.
- H2O + Phosphatidylglycerophosphate (dioctadec-9-12-dienoyl, n-C18_2) -> Phosphate + Phosphatidylglycerol (dioctadec-9-12-dienoyl, n-C18_2) in the cytosol. phosphatidylglycerol phosphate phosphatase (n-C18_2), no gene assigned.
- 2 H+ + O2 + linoleoyl-ACP (n-C18_2ACP) + 2 Reduced ferredoxin -> 2 H2O + 2 Oxidized ferredoxin + A-lineloyl-ACP (n-C18_3ACP) in the cytosol. stearoyl-CoA desaturase (delta-15 desaturase), no gene assigned.
- A-lineloyl-ACP (n-C18_3ACP) + Glycerol 3-phosphate -> acyl carrier protein + 1-octadec-9-12-15-trienoyl-sn-glycerol 3-phosphate in the cytosol. glycerol-3-phosphate acyltransferase (C18_3), no gene assigned.
- A-lineloyl-ACP (n-C18_3ACP) + 1-octadec-9-12-15-trienoyl-sn-glycerol 3-phosphate -> acyl carrier protein + 1,2-dioctadec-9-12-15-trienoyl-sn-glycerol 3-phosphate in the cytosol. 1-octadec-enoyl-sn-glycerol 3-phosphate O-acyltransferase (n-C18_3), no gene assigned.
- H+ + 1,2-dioctadec-9-12-15-trienoyl-sn-glycerol 3-phosphate + CTP -> Diphosphate + CDP-1,2-dioctadec-9-12-15-trienoylglycerol in the cytosol. CDP-diacylglycerol synthetase (n-C18_3), no gene assigned.
- CDP-1,2-dioctadec-9-12-15-trienoylglycerol + Glycerol 3-phosphate -> H+ + CMP + Phosphatidylglycerophosphate (dioctadec-9-12-15-trienoyl, n-C18_3) in the cytosol. Phosphatidylglycerol synthase (n-C18_3), no gene assigned.
- H2O + Phosphatidylglycerophosphate (dioctadec-9-12-15-trienoyl, n-C18_3) -> Phosphate + Phosphatidylglycerol (dioctadec-9-12-15-trienoyl, n-C18_3) in the cytosol. phosphatidylglycerol phosphate phosphatase (n-C18_3), no gene assigned.
- 2 H+ + O2 + 2 Reduced ferredoxin + A-lineloyl-ACP (n-C18_3ACP) -> 2 H2O + OctadecatetraenoilACP + 2 Oxidized ferredoxin in the cytosol. stearoyl-CoA desaturase (delta-6 desaturase), no gene assigned.
- OctadecatetraenoilACP + Glycerol 3-phosphate -> acyl carrier protein + 1-octadec-6-9-12-15-tetraenoyl-sn-glycerol 3-phosphate in the cytosol. glycerol-3-phosphate acyltransferase (C18_3), no gene assigned.
- 1-octadec-6-9-12-15-tetraenoyl-sn-glycerol 3-phosphate + OctadecatetraenoilACP -> acyl carrier protein + 1,2-dioctadec-6-9-12-15-tetraenoyl-sn-glycerol 3-phosphate in the cytosol. 1-octadec-enoyl-sn-glycerol 3-phosphate O-acyltransferase (n-C18_4), no gene assigned.
- H+ + 1,2-dioctadec-6-9-12-15-tetraenoyl-sn-glycerol 3-phosphate + CTP -> Diphosphate + CDP-1,2-dioctadec-6-9-12-15-tetraenoylglycerol in the cytosol. CDP-diacylglycerol synthetase (n-C18_4), no gene assigned.
- CDP-1,2-dioctadec-6-9-12-15-tetraenoylglycerol + Glycerol 3-phosphate -> H+ + CMP + Phosphatidylglycerophosphate (dioctadec-6-9-12-15-tetraenoyl, n-C18_4) in the cytosol. Phosphatidylglycerol synthase (n-C18_4), no gene assigned.
- H2O + Phosphatidylglycerophosphate (dioctadec-6-9-12-15-tetraenoyl, n-C18_4) -> Phosphate + Phosphatidylglycerol (dioctadec-6-9-12-15-tetraenoyl, n-C18_4) in the cytosol. phosphatidylglycerol phosphate phosphatase (n-C18_4), no gene assigned.
- linoleoyl-ACP (n-C18_2ACP) + Glycerol 3-phosphate -> acyl carrier protein + 1-octadec-9-12-dienoyl-sn-glycerol 3-phosphate in the cytosol. glycerol-3-phosphate acyltransferase (C18_2), no gene assigned.